Model Exported from COBRA Toolbox (emilpaulitz/PCM): SLIME pseudo reaction (part 1 of 2)
Organism: an organism or community that the file does not name
210 reactions.

1. SLIME reaction
   [FA0101] FA 16:0 [outerChloroplastEnvelopeMembrane] → FA 16:0 chain [chloroplast] + fatty acid backbone [chloroplast]

2. SLIME reaction [lipid pseudoreaction - chain]
   FA 16:0 chain + FA 16:1(7Z) chain + FA 16:2(7Z,10Z) chain + FA 16:3(7Z,10Z,13Z) chain + FA 18:0 chain + FA 18:1(9Z) chain + FA 18:2(9Z,12Z) chain + FA 18:3(9Z,12Z,15Z) chain + Chlorophyll-a chain + Chlorophyll-b chain + Phytyl chain → Lipid chain  (chloroplast)

3. SLIME reaction [merge]
   Lipid backbone + Lipid chain → Lipid  (chloroplast)

4. SLIME reaction [lipid pseudoreaction - backbone]
   CDP-DG C34 backbone + Chlorophyll backbone + DG backbone + DGDG backbone + fatty acid backbone + LPA backbone + MGDG backbone + MGMG backbone + PA backbone + PC backbone + PG backbone + PGP backbone + SQDG backbone + TG backbone → Lipid backbone  (chloroplast)

5. SLIME reaction
   [FA0101] FA 18:0 [outerChloroplastEnvelopeMembrane] → FA 18:0 chain [chloroplast] + fatty acid backbone [chloroplast]

6. SLIME reaction
   [FA0101] FA 18:1(9Z) [outerChloroplastEnvelopeMembrane] → FA 18:1(9Z) chain [chloroplast] + fatty acid backbone [chloroplast]

7. SLIME reaction
   [GL0201] DG(16:0/16:0) [chloroplastMembrane] → 2 FA 16:0 chain [chloroplast] + DG backbone [chloroplast]

8. SLIME reaction
   DG backbone + DG backbone + DG backbone → DG backbone  (chloroplast)

9. SLIME reaction
   [GL0201] DG(18:1(9Z)/16:0), prokaryotic [chloroplastMembrane] → FA 16:0 chain [chloroplast] + FA 18:1(9Z) chain [chloroplast] + DG backbone [chloroplast]

10. SLIME reaction
   [GP1005] LPA(16:0/0:0) [chloroplastMembrane] → FA 16:0 chain [chloroplast] + LPA backbone [chloroplast]

11. SLIME reaction
   [GP1005] LPA(18:1(9Z)/0:0), prokaryotic [chloroplastMembrane] → FA 18:1(9Z) chain [chloroplast] + LPA backbone [chloroplast]

12. SLIME reaction
   [GP1001] PA(16:0/16:0) [chloroplastMembrane] → 2 FA 16:0 chain [chloroplast] + PA backbone [chloroplast]

13. SLIME reaction
   PA backbone + PA backbone + PA backbone → PA backbone  (chloroplast)

14. SLIME reaction
   [GP1001] PA(18:1(9Z)/16:0), prokaryotic [chloroplastMembrane] → FA 16:0 chain [chloroplast] + FA 18:1(9Z) chain [chloroplast] + PA backbone [chloroplast]

15. SLIME reaction
   [GP0101] PC(16:0/18:2(9Z,12Z)) [outerChloroplastEnvelopeMembrane] → FA 16:0 chain [chloroplast] + FA 18:2(9Z,12Z) chain [chloroplast] + PC backbone [chloroplast]

16. SLIME reaction
   PC backbone + PC backbone → PC backbone  (chloroplast)

17. SLIME reaction
   [GP0101] PC(18:1(9Z)_18:2(9Z,12Z)) [outerChloroplastEnvelopeMembrane] → FA 18:1(9Z) chain [chloroplast] + FA 18:2(9Z,12Z) chain [chloroplast] + PC backbone [chloroplast]

18. SLIME reaction
   [GP0101] PC(18:2(9Z,12Z)/18:2(9Z,12Z)) [outerChloroplastEnvelopeMembrane] → 2 FA 18:2(9Z,12Z) chain [chloroplast] + PC backbone [chloroplast]

19. SLIME reaction
   [GP1001] PA(16:0/18:2(9Z,12Z)), eukaryotic [chloroplastMembrane] → FA 16:0 chain [chloroplast] + FA 18:2(9Z,12Z) chain [chloroplast] + PA backbone [chloroplast]

20. SLIME reaction
   [GP1001] PA(18:1(9Z)_18:2(9Z,12Z)) [chloroplastMembrane] → FA 18:1(9Z) chain [chloroplast] + FA 18:2(9Z,12Z) chain [chloroplast] + PA backbone [chloroplast]

21. SLIME reaction
   [GP1001] PA(18:2(9Z,12Z)/18:2(9Z,12Z)) [chloroplastMembrane] → 2 FA 18:2(9Z,12Z) chain [chloroplast] + PA backbone [chloroplast]

22. SLIME reaction
   [GL0201] DG(16:0/18:2(9Z,12Z)), eukaryotic [chloroplastMembrane] → FA 16:0 chain [chloroplast] + FA 18:2(9Z,12Z) chain [chloroplast] + DG backbone [chloroplast]

23. SLIME reaction
   [GL0201] DG(18:1(9Z)_18:2(9Z,12Z)) [chloroplastMembrane] → FA 18:1(9Z) chain [chloroplast] + FA 18:2(9Z,12Z) chain [chloroplast] + DG backbone [chloroplast]

24. SLIME reaction
   [GL0201] DG(18:2(9Z,12Z)/18:2(9Z,12Z)) [chloroplastMembrane] → 2 FA 18:2(9Z,12Z) chain [chloroplast] + DG backbone [chloroplast]

25. SLIME reaction
   [GL0501] MGDG(16:0/16:0) [chloroplastMembrane] → 2 FA 16:0 chain [chloroplast] + MGDG C32 backbone [chloroplast]

26. SLIME reaction
   MGDG C32 backbone + MGDG C34 backbone + MGDG C36 backbone → MGDG backbone  (chloroplast)

27. SLIME reaction
   [GL0501] MGDG(16:0/16:1(7Z)) [chloroplastMembrane] → FA 16:0 chain [chloroplast] + FA 16:1(7Z) chain [chloroplast] + MGDG C32 backbone [chloroplast]

28. SLIME reaction
   [GL0501] MGDG(16:1(7Z)/16:1(7Z)) [chloroplastMembrane] → 2 FA 16:1(7Z) chain [chloroplast] + MGDG C32 backbone [chloroplast]

29. SLIME reaction
   [GL0501] MGDG(16:0/16:2(7Z,10Z)) [chloroplastMembrane] → FA 16:0 chain [chloroplast] + FA 16:2(7Z,10Z) chain [chloroplast] + MGDG C32 backbone [chloroplast]

30. SLIME reaction
   [GL0501] MGDG(16:1(7Z)/16:2(7Z,10Z)) [chloroplastMembrane] → FA 16:1(7Z) chain [chloroplast] + FA 16:2(7Z,10Z) chain [chloroplast] + MGDG C32 backbone [chloroplast]

31. SLIME reaction
   [GL0501] MGDG(16:0/16:3(7Z,10Z,13Z)) [chloroplastMembrane] → FA 16:0 chain [chloroplast] + FA 16:3(7Z,10Z,13Z) chain [chloroplast] + MGDG C32 backbone [chloroplast]

32. SLIME reaction
   [GL0501] MGDG(16:2(7Z,10Z)/16:2(7Z,10Z)) [chloroplastMembrane] → 2 FA 16:2(7Z,10Z) chain [chloroplast] + MGDG C32 backbone [chloroplast]

33. SLIME reaction
   [GL0501] MGDG(16:2(7Z,10Z)/16:3(7Z,10Z,13Z)) [chloroplastMembrane] → FA 16:2(7Z,10Z) chain [chloroplast] + FA 16:3(7Z,10Z,13Z) chain [chloroplast] + MGDG C32 backbone [chloroplast]

34. SLIME reaction
   [GL0501] MGDG(18:1(9Z)/16:0), prokaryotic [chloroplastMembrane] → FA 16:0 chain [chloroplast] + FA 18:1(9Z) chain [chloroplast] + MGDG C34 backbone [chloroplast]

35. SLIME reaction
   [GL0501] MGDG(18:1(9Z)/16:1(7Z)), prokaryotic [chloroplastMembrane] → FA 16:1(7Z) chain [chloroplast] + FA 18:1(9Z) chain [chloroplast] + MGDG C34 backbone [chloroplast]

36. SLIME reaction
   [GL0501] MGDG(18:0/16:2(7Z,10Z)), prokaryotic [chloroplastMembrane] → FA 16:2(7Z,10Z) chain [chloroplast] + FA 18:0 chain [chloroplast] + MGDG C34 backbone [chloroplast]

37. SLIME reaction
   [GL0501] MGDG(18:2(9Z,12Z)/16:1(7Z)), prokaryotic [chloroplastMembrane] → FA 16:1(7Z) chain [chloroplast] + FA 18:2(9Z,12Z) chain [chloroplast] + MGDG C34 backbone [chloroplast]

38. SLIME reaction
   [GL0501] MGDG(18:1(9Z)/16:2(7Z,10Z)), prokaryotic [chloroplastMembrane] → FA 16:2(7Z,10Z) chain [chloroplast] + FA 18:1(9Z) chain [chloroplast] + MGDG C34 backbone [chloroplast]

39. SLIME reaction
   [GL0501] MGDG(18:0/16:3(7Z,10Z,13Z)), prokaryotic [chloroplastMembrane] → FA 16:3(7Z,10Z,13Z) chain [chloroplast] + FA 18:0 chain [chloroplast] + MGDG C34 backbone [chloroplast]

40. SLIME reaction
   [GL0501] MGDG(18:2(9Z,12Z)/16:2(7Z,10Z)), prokaryotic [chloroplastMembrane] → FA 16:2(7Z,10Z) chain [chloroplast] + FA 18:2(9Z,12Z) chain [chloroplast] + MGDG C34 backbone [chloroplast]

41. SLIME reaction
   [GL0501] MGDG(18:1(9Z)/16:3(7Z,10Z,13Z)), prokaryotic [chloroplastMembrane] → FA 16:3(7Z,10Z,13Z) chain [chloroplast] + FA 18:1(9Z) chain [chloroplast] + MGDG C34 backbone [chloroplast]

42. SLIME reaction
   [GL0501] MGDG(18:2(9Z,12Z)/16:3(7Z,10Z,13Z)), prokaryotic [chloroplastMembrane] → FA 16:3(7Z,10Z,13Z) chain [chloroplast] + FA 18:2(9Z,12Z) chain [chloroplast] + MGDG C34 backbone [chloroplast]

43. SLIME reaction
   [GL0501] MGDG(18:3(9Z,12Z,15Z)/16:2(7Z,10Z)), prokaryotic [chloroplastMembrane] → FA 16:2(7Z,10Z) chain [chloroplast] + FA 18:3(9Z,12Z,15Z) chain [chloroplast] + MGDG C34 backbone [chloroplast]

44. SLIME reaction
   [GL0501] MGDG(18:3(9Z,12Z,15Z)/16:3(7Z,10Z,13Z)), prokaryotic [chloroplastMembrane] → FA 16:3(7Z,10Z,13Z) chain [chloroplast] + FA 18:3(9Z,12Z,15Z) chain [chloroplast] + MGDG C34 backbone [chloroplast]

45. SLIME reaction
   [GL0501] MGDG(18:0/18:2(9Z,12Z)) [chloroplastMembrane] → FA 18:0 chain [chloroplast] + FA 18:2(9Z,12Z) chain [chloroplast] + MGDG C36 backbone [chloroplast]

46. SLIME reaction
   [GL0501] MGDG(18:0/18:3(9Z,12Z,15Z)) [chloroplastMembrane] → FA 18:0 chain [chloroplast] + FA 18:3(9Z,12Z,15Z) chain [chloroplast] + MGDG C36 backbone [chloroplast]

47. SLIME reaction
   [GL0501] MGDG(18:1(9Z)/18:2(9Z,12Z)) [chloroplastMembrane] → FA 18:1(9Z) chain [chloroplast] + FA 18:2(9Z,12Z) chain [chloroplast] + MGDG C36 backbone [chloroplast]

48. SLIME reaction
   [GL0501] MGDG(18:1(9Z)/18:3(9Z,12Z,15Z)) [chloroplastMembrane] → FA 18:1(9Z) chain [chloroplast] + FA 18:3(9Z,12Z,15Z) chain [chloroplast] + MGDG C36 backbone [chloroplast]

49. SLIME reaction
   [GL0501] MGDG(18:2(9Z,12Z)/18:2(9Z,12Z)) [chloroplastMembrane] → 2 FA 18:2(9Z,12Z) chain [chloroplast] + MGDG C36 backbone [chloroplast]

50. SLIME reaction
   [GL0501] MGDG(18:2(9Z,12Z)_18:3(9Z,12Z,15Z)) [chloroplastMembrane] → FA 18:2(9Z,12Z) chain [chloroplast] + FA 18:3(9Z,12Z,15Z) chain [chloroplast] + MGDG C36 backbone [chloroplast]

51. SLIME reaction
   [GL0501] MGDG(18:3(9Z,12Z,15Z)/18:3(9Z,12Z,15Z)) [chloroplastMembrane] → 2 FA 18:3(9Z,12Z,15Z) chain [chloroplast] + MGDG C36 backbone [chloroplast]

52. SLIME reaction
   [GL0501] MGDG(16:0/18:2(9Z,12Z)), eukaryotic [chloroplastMembrane] → FA 16:0 chain [chloroplast] + FA 18:2(9Z,12Z) chain [chloroplast] + MGDG C34 backbone [chloroplast]

53. SLIME reaction
   [GL0501] MGDG(16:0/18:3(9Z,12Z,15Z)), eukaryotic [chloroplastMembrane] → FA 16:0 chain [chloroplast] + FA 18:3(9Z,12Z,15Z) chain [chloroplast] + MGDG C34 backbone [chloroplast]

54. SLIME reaction
   [GL0501] DGDG(16:0/16:0) [chloroplastMembrane] → 2 FA 16:0 chain [chloroplast] + DGDG C32 backbone [chloroplast]

55. SLIME reaction
   DGDG C32 backbone + DGDG C34 backbone + DGDG C36 backbone → DGDG backbone  (chloroplast)

56. SLIME reaction
   [GL0501] DGDG(16:0_16:1(7Z)) [chloroplastMembrane] → FA 16:0 chain [chloroplast] + FA 16:1(7Z) chain [chloroplast] + DGDG C32 backbone [chloroplast]

57. SLIME reaction
   [GL0501] DGDG(16:1(7Z)/16:1(7Z)) [chloroplastMembrane] → 2 FA 16:1(7Z) chain [chloroplast] + DGDG C32 backbone [chloroplast]

58. SLIME reaction
   [GL0501] DGDG(16:1(7Z)_16:2(7Z,10Z)) [chloroplastMembrane] → FA 16:1(7Z) chain [chloroplast] + FA 16:2(7Z,10Z) chain [chloroplast] + DGDG C32 backbone [chloroplast]

59. SLIME reaction
   [GL0501] DGDG(16:2(7Z,10Z)/16:2(7Z,10Z)) [chloroplastMembrane] → 2 FA 16:2(7Z,10Z) chain [chloroplast] + DGDG C32 backbone [chloroplast]

60. SLIME reaction
   [GL0501] DGDG(16:2(7Z,10Z)/16:3(7Z,10Z,13Z)) [chloroplastMembrane] → FA 16:2(7Z,10Z) chain [chloroplast] + FA 16:3(7Z,10Z,13Z) chain [chloroplast] + DGDG C32 backbone [chloroplast]

61. SLIME reaction
   [GL0501] DGDG(18:1(9Z)_18:2(9Z,12Z)) [chloroplastMembrane] → FA 18:1(9Z) chain [chloroplast] + FA 18:2(9Z,12Z) chain [chloroplast] + DGDG C36 backbone [chloroplast]

62. SLIME reaction
   [GL0501] DGDG(18:2(9Z,12Z)/18:2(9Z,12Z)) [chloroplastMembrane] → 2 FA 18:2(9Z,12Z) chain [chloroplast] + DGDG C36 backbone [chloroplast]

63. SLIME reaction
   [GL0501] DGDG(18:2(9Z,12Z)_18:3(9Z,12Z,15Z)) [chloroplastMembrane] → FA 18:2(9Z,12Z) chain [chloroplast] + FA 18:3(9Z,12Z,15Z) chain [chloroplast] + DGDG C36 backbone [chloroplast]

64. SLIME reaction
   [GL0501] DGDG(18:3(9Z,12Z,15Z)/18:3(9Z,12Z,15Z)) [chloroplastMembrane] → 2 FA 18:3(9Z,12Z,15Z) chain [chloroplast] + DGDG C36 backbone [chloroplast]

65. SLIME reaction
   [GL0501] DGDG(16:0/18:2(9Z,12Z)), eukaryotic [chloroplastMembrane] → FA 16:0 chain [chloroplast] + FA 18:2(9Z,12Z) chain [chloroplast] + DGDG C34 backbone [chloroplast]

66. SLIME reaction
   [GL0501] DGDG(16:0/18:3(9Z,12Z,15Z)), eukaryotic [chloroplastMembrane] → FA 16:0 chain [chloroplast] + FA 18:3(9Z,12Z,15Z) chain [chloroplast] + DGDG C34 backbone [chloroplast]

67. SLIME reaction
   [GL0501] DGDG(18:1(9Z)/16:0), prokaryotic [chloroplastMembrane] → FA 16:0 chain [chloroplast] + FA 18:1(9Z) chain [chloroplast] + DGDG C34 backbone [chloroplast]

68. SLIME reaction
   [GL0501] DGDG(18:1(9Z)/16:1(7Z)), prokaryotic [chloroplastMembrane] → FA 16:1(7Z) chain [chloroplast] + FA 18:1(9Z) chain [chloroplast] + DGDG C34 backbone [chloroplast]

69. SLIME reaction
   [GL0501] DGDG(18:2(9Z,12Z)/16:0), prokaryotic [chloroplastMembrane] → FA 16:0 chain [chloroplast] + FA 18:2(9Z,12Z) chain [chloroplast] + DGDG C34 backbone [chloroplast]

70. SLIME reaction
   [GL0501] DGDG(18:2(9Z,12Z)/16:1(7Z)), prokaryotic [chloroplastMembrane] → FA 16:1(7Z) chain [chloroplast] + FA 18:2(9Z,12Z) chain [chloroplast] + DGDG C34 backbone [chloroplast]

71. SLIME reaction
   [GL0501] DGDG(18:1(9Z)/16:2(7Z,10Z)), prokaryotic [chloroplastMembrane] → FA 16:2(7Z,10Z) chain [chloroplast] + FA 18:1(9Z) chain [chloroplast] + DGDG C34 backbone [chloroplast]

72. SLIME reaction
   [GL0501] DGDG(18:3(9Z,12Z,15Z)/16:0), prokaryotic [chloroplastMembrane] → FA 16:0 chain [chloroplast] + FA 18:3(9Z,12Z,15Z) chain [chloroplast] + DGDG C34 backbone [chloroplast]

73. SLIME reaction
   [GL0501] DGDG(18:2(9Z,12Z)/16:2(7Z,10Z)), prokaryotic [chloroplastMembrane] → FA 16:2(7Z,10Z) chain [chloroplast] + FA 18:2(9Z,12Z) chain [chloroplast] + DGDG C34 backbone [chloroplast]

74. SLIME reaction
   [GL0501] DGDG(18:2(9Z,12Z)/16:3(7Z,10Z,13Z)), prokaryotic [chloroplastMembrane] → FA 16:3(7Z,10Z,13Z) chain [chloroplast] + FA 18:2(9Z,12Z) chain [chloroplast] + DGDG C34 backbone [chloroplast]

75. SLIME reaction
   [GL0501] DGDG(18:3(9Z,12Z,15Z)/16:2(7Z,10Z)), prokaryotic [chloroplastMembrane] → FA 16:2(7Z,10Z) chain [chloroplast] + FA 18:3(9Z,12Z,15Z) chain [chloroplast] + DGDG C34 backbone [chloroplast]

76. SLIME reaction
   [GL0501] DGDG(18:3(9Z,12Z,15Z)/16:3(7Z,10Z,13Z)), prokaryotic [chloroplastMembrane] → FA 16:3(7Z,10Z,13Z) chain [chloroplast] + FA 18:3(9Z,12Z,15Z) chain [chloroplast] + DGDG C34 backbone [chloroplast]

77. SLIME reaction
   [GP0401] PG(18:1(9Z)/16:0), prokaryotic [chloroplastMembrane] → FA 16:0 chain [chloroplast] + FA 18:1(9Z) chain [chloroplast] + PG backbone [chloroplast]

78. SLIME reaction
   [GP0401] PG(18:1(9Z)/16:1(3E)), prokaryotic [chloroplastMembrane] → FA 16:1(7Z) chain [chloroplast] + FA 18:1(9Z) chain [chloroplast] + PG backbone [chloroplast]

79. SLIME reaction
   [GP0401] PG(18:2(9Z,12Z)/16:1(3E)), prokaryotic [chloroplastMembrane] → FA 16:1(7Z) chain [chloroplast] + FA 18:2(9Z,12Z) chain [chloroplast] + PG backbone [chloroplast]

80. SLIME reaction
   [GP0401] PG(18:3(9Z,12Z,15Z)/16:1(3E)), prokaryotic [chloroplastMembrane] → FA 16:1(7Z) chain [chloroplast] + FA 18:3(9Z,12Z,15Z) chain [chloroplast] + PG backbone [chloroplast]

81. SLIME reaction
   [GP0501] PGP(18:1(9Z)/16:0), prokaryotic [chloroplastMembrane] → FA 16:0 chain [chloroplast] + FA 18:1(9Z) chain [chloroplast] + PGP backbone [chloroplast]

82. SLIME reaction
   [GP1301] CDP-DG(18:1(9Z)/16:0), prokaryotic [chloroplastMembrane] → FA 16:0 chain [chloroplast] + FA 18:1(9Z) chain [chloroplast] + CDP-DG C34 backbone [chloroplast]

83. SLIME reaction
   [GL0501] SQDG(16:0/18:2(9Z,12Z)), eukaryotic [chloroplastMembrane] → FA 16:0 chain [chloroplast] + FA 18:2(9Z,12Z) chain [chloroplast] + SQDG backbone [chloroplast]

84. SLIME reaction
   [GL0501] SQDG(16:0/18:3(9Z,12Z,15Z)), eukaryotic [chloroplastMembrane] → FA 16:0 chain [chloroplast] + FA 18:3(9Z,12Z,15Z) chain [chloroplast] + SQDG backbone [chloroplast]

85. SLIME reaction
   [GL0501] SQDG(18:1(9Z)/16:0), prokaryotic [chloroplastMembrane] → FA 16:0 chain [chloroplast] + FA 18:1(9Z) chain [chloroplast] + SQDG backbone [chloroplast]

86. SLIME reaction
   [GL0501] SQDG(18:2(9Z,12Z)/16:0), prokaryotic [chloroplastMembrane] → FA 16:0 chain [chloroplast] + FA 18:2(9Z,12Z) chain [chloroplast] + SQDG backbone [chloroplast]

87. SLIME reaction
   [GL0501] SQDG(18:3(9Z,12Z,15Z)/16:0), prokaryotic [chloroplastMembrane] → FA 16:0 chain [chloroplast] + FA 18:3(9Z,12Z,15Z) chain [chloroplast] + SQDG backbone [chloroplast]

88. SLIME reaction
   [GL0401] MGMG(0:0/16:2(7Z,10Z)) → FA 16:2(7Z,10Z) chain + MGMG backbone  (chloroplast)

89. SLIME reaction
   [GL0401] MGMG(0:0/16:3(7Z,10Z,13Z)) → FA 16:3(7Z,10Z,13Z) chain + MGMG backbone  (chloroplast)

90. SLIME reaction
   [GL0401] MGMG(0:0/18:2(9Z,12Z)) → FA 18:2(9Z,12Z) chain + MGMG backbone  (chloroplast)

91. SLIME reaction
   [GL0401] MGMG(0:0/18:3(9Z,12Z,15Z)) → FA 18:3(9Z,12Z,15Z) chain + MGMG backbone  (chloroplast)

92. SLIME reaction
   [GL0201] DG(16:1(7Z)_16:0) [chloroplastMembrane] → FA 16:0 chain [chloroplast] + FA 16:1(7Z) chain [chloroplast] + DG backbone [chloroplast]

93. SLIME reaction
   [GL0201] DG(16:1(7Z)/16:1(7Z)) [chloroplastMembrane] → 2 FA 16:1(7Z) chain [chloroplast] + DG backbone [chloroplast]

94. SLIME reaction
   [GL0201] DG(16:1(7Z)_16:2(7Z,10Z)) [chloroplastMembrane] → FA 16:1(7Z) chain [chloroplast] + FA 16:2(7Z,10Z) chain [chloroplast] + DG backbone [chloroplast]

95. SLIME reaction
   [GL0201] DG(16:2(7Z,10Z)/16:2(7Z,10Z)) [chloroplastMembrane] → 2 FA 16:2(7Z,10Z) chain [chloroplast] + DG backbone [chloroplast]

96. SLIME reaction
   [GL0201] DG(16:2(7Z,10Z)/16:3(7Z,10Z,13Z)) [chloroplastMembrane] → FA 16:2(7Z,10Z) chain [chloroplast] + FA 16:3(7Z,10Z,13Z) chain [chloroplast] + DG backbone [chloroplast]

97. SLIME reaction
   [GL0201] DG(18:2(9Z,12Z)_18:3(9Z,12Z,15Z)) [chloroplastMembrane] → FA 18:2(9Z,12Z) chain [chloroplast] + FA 18:3(9Z,12Z,15Z) chain [chloroplast] + DG backbone [chloroplast]

98. SLIME reaction
   [GL0201] DG(18:3(9Z,12Z,15Z)/18:3(9Z,12Z,15Z)) [chloroplastMembrane] → 2 FA 18:3(9Z,12Z,15Z) chain [chloroplast] + DG backbone [chloroplast]

99. SLIME reaction
   [GL0201] DG(16:0/18:3(9Z,12Z,15Z)), eukaryotic [chloroplastMembrane] → FA 16:0 chain [chloroplast] + FA 18:3(9Z,12Z,15Z) chain [chloroplast] + DG backbone [chloroplast]

100. SLIME reaction
   [GL0201] DG(18:1(9Z)/16:1(7Z)), prokaryotic [chloroplastMembrane] → FA 16:1(7Z) chain [chloroplast] + FA 18:1(9Z) chain [chloroplast] + DG backbone [chloroplast]

101. SLIME reaction
   [GL0201] DG(18:1(9Z)/16:2(7Z,10Z)), prokaryotic [chloroplastMembrane] → FA 16:2(7Z,10Z) chain [chloroplast] + FA 18:1(9Z) chain [chloroplast] + DG backbone [chloroplast]

102. SLIME reaction
   [GL0201] DG(18:2(9Z,12Z)/16:1(7Z)), prokaryotic [chloroplastMembrane] → FA 16:1(7Z) chain [chloroplast] + FA 18:2(9Z,12Z) chain [chloroplast] + DG backbone [chloroplast]

103. SLIME reaction
   [GL0201] DG(18:2(9Z,12Z)/16:2(7Z,10Z)), prokaryotic [chloroplastMembrane] → FA 16:2(7Z,10Z) chain [chloroplast] + FA 18:2(9Z,12Z) chain [chloroplast] + DG backbone [chloroplast]

104. SLIME reaction
   [GL0201] DG(18:2(9Z,12Z)/16:3(7Z,10Z,13Z)), prokaryotic [chloroplastMembrane] → FA 16:3(7Z,10Z,13Z) chain [chloroplast] + FA 18:2(9Z,12Z) chain [chloroplast] + DG backbone [chloroplast]

105. SLIME reaction
   [GL0201] DG(18:3(9Z,12Z,15Z)/16:2(7Z,10Z)), prokaryotic [chloroplastMembrane] → FA 16:2(7Z,10Z) chain [chloroplast] + FA 18:3(9Z,12Z,15Z) chain [chloroplast] + DG backbone [chloroplast]

106. SLIME reaction
   [GL0201] DG(18:3(9Z,12Z,15Z)/16:3(7Z,10Z,13Z)), prokaryotic [chloroplastMembrane] → FA 16:3(7Z,10Z,13Z) chain [chloroplast] + FA 18:3(9Z,12Z,15Z) chain [chloroplast] + DG backbone [chloroplast]

107. SLIME reaction
   [GL0301] TG(16:0/16:0/16:0) [plastoglobuli] → 3 FA 16:0 chain [chloroplast] + TG backbone [chloroplast]

108. SLIME reaction
   TG backbone + TG backbone + TG backbone + TG backbone → TG backbone  (chloroplast)

109. SLIME reaction
   [GL0301] TG(16:0_16:0_16:1(7Z)) [plastoglobuli] → 2 FA 16:0 chain [chloroplast] + FA 16:1(7Z) chain [chloroplast] + TG backbone [chloroplast]

110. SLIME reaction
   [GL0301] TG(16:0_16:1(7Z)_16:1(7Z)) [plastoglobuli] → FA 16:0 chain [chloroplast] + 2 FA 16:1(7Z) chain [chloroplast] + TG backbone [chloroplast]

111. SLIME reaction
   [GL0301] TG(16:0/16:0/16:2(7Z,10Z)) [plastoglobuli] → 2 FA 16:0 chain [chloroplast] + FA 16:2(7Z,10Z) chain [chloroplast] + TG backbone [chloroplast]

112. SLIME reaction
   [GL0301] TG(16:0_16:1(7Z)_16:2(7Z,10Z)) [plastoglobuli] → FA 16:0 chain [chloroplast] + FA 16:1(7Z) chain [chloroplast] + FA 16:2(7Z,10Z) chain [chloroplast] + TG backbone [chloroplast]